Tyrosine metabolism in Parvimonas micra
Subsystem of KBase model GCF_000800295.1, a genome-scale metabolic model of Parvimonas micra. It holds 3 reactions.
The model file names no subsystems; reactions are grouped by the subsystem or pathway that their identifiers have in BiGG, VMH, KEGG or MetaCyc, so a group may be only a fragment of its pathway.

1. 4-fumarylacetoacetate fumarylhydrolase, EC 3.7.1.2
   H+ + Fumarate + Acetoacetate → H2O + Fumarylacetoacetate  (cytosol)
   KEGG R01364

2. 4-Maleylacetoacetate cis-trans-isomerase, EC 5.2.1.2
   Fumarylacetoacetate → 4-Maleylacetoacetate  (cytosol)
   KEGG R03181

3. Homogentisate:oxygen 1,2-oxidoreductase (decyclizing), EC 1.13.11.5
   H+ + 4-Maleylacetoacetate → O2 + Homogentisate  (cytosol)
   KEGG R02519